Pathway: Quorum sensing - Rickettsia massiliae AZT80
KEGG pathway rmi02024
Organism: Rickettsia massiliae AZT80 (Prokaryotes > Bacteria > Alphaproteobacteria > Rickettsia)
Projected from a reference pathway through KEGG orthologs, so not all of it need apply to this organism.
Class: Cellular Processes > Cellular community - prokaryotes

Genes
RMB_00060: membrane protein insertase [K03217]
secE (RMB_01010): preprotein translocase subunit SecE [K03073]
secG (RMB_00600): preprotein translocase subunit SecG [K03075]
secY (RMB_03020): preprotein translocase subunit SecY [K03076]
yajC (RMB_03505): preprotein translocase subunit YajC [K03210]
RMB_03575: preprotein translocase subunit SecA [K03070; EC 7.4.2.8]
RMB_01910: signal recognition particle-docking protein FtsY [K03110]
RMB_00645: preprotein translocase subunit SecB [K03071]
RMB_01215: signal recognition particle protein [K03106; EC 3.6.5.4]
